Pathway: Metabolic pathways - Fusobacterium hominis (part 4 of 4)
KEGG pathway fho01100
Organism: Fusobacterium hominis (Prokaryotes > Bacteria > Fusobacteriota > Fusobacterium)
Genes are placed on KEGG's reference pathway by orthology. The organism may not use every step.

## Further reactions
- D-Fructose <=> D-Fructose 1-phosphate. Protein N(pi)-phospho-L-histidine + D-Fructose <=> Protein histidine + D-Fructose 1-phosphate (R03232, EC 2.7.1.202). Catalysed by fructose PTS system EIIBC or EIIC component: H9Q81_09800.
- alpha-D-Glucose <=> beta-D-Glucose (R01602, EC 5.1.3.3). Catalysed by aldose 1-epimerase: H9Q81_00500.
- beta-D-Glucose <=> beta-D-Glucose 6-phosphate. ATP + beta-D-Glucose <=> ADP + beta-D-Glucose 6-phosphate (R01600, EC 2.7.1.2). Catalysed by glucokinase: H9Q81_00040, H9Q81_09435.
- alpha-D-Glucose 6-phosphate <=> alpha-D-Glucose. Protein N(pi)-phospho-L-histidine + D-Glucose <=> Protein histidine + alpha-D-Glucose 6-phosphate (R02738, EC 2.7.1.199). Catalysed by sugar PTS system EIIA component: H9Q81_02335; glucose PTS system EIICB or EIICBA component: H9Q81_09200; glucose PTS system EIICBA or EIICB component: H9Q81_02420.
- CTP <=> CMP. CTP + H2O <=> CMP + Diphosphate (R00515, EC 3.6.1.9, 3.6.1.-). Catalysed by nucleoside triphosphate diphosphatase: mazG; nucleoside triphosphate pyrophosphatase: maf (H9Q81_04940).
- Cytidine <=> Uridine. Cytidine + H2O <=> Uridine + Ammonia (R01878, EC 3.5.4.5). Catalysed by cytidine deaminase: cdd (H9Q81_00095).
- CMP <=> Cytidine. ATP + Cytidine <=> ADP + CMP (R00513, EC 2.7.1.48). Catalysed by uridine kinase: H9Q81_04470, udk (H9Q81_08100).
- CMP <=> Cytidine. UTP + Cytidine <=> UDP + CMP (R00516). Catalysed by uridine kinase: H9Q81_04470, udk.
- CMP <=> Cytidine. GTP + Cytidine <=> GDP + CMP (R00517, EC 2.7.1.48). Catalysed by uridine kinase: H9Q81_04470, udk.
- CMP <=> Cytidine. dATP + Cytidine <=> dADP + CMP (R01548). Catalysed by uridine kinase: H9Q81_04470, udk.
- CMP <=> Cytidine. dGTP + Cytidine <=> dGDP + CMP (R02091). Catalysed by uridine kinase: H9Q81_04470, udk.
- CMP <=> Cytidine. dCTP + Cytidine <=> dCDP + CMP (R02371). Catalysed by uridine kinase: H9Q81_04470, udk.
- CMP <=> Cytidine. dUTP + Cytidine <=> dUDP + CMP (R02372). Catalysed by uridine kinase: H9Q81_04470, udk.
- CDP <=> CMP. ATP + CMP <=> ADP + CDP (R00512, EC 2.7.4.25). Catalysed by CMP/dCMP kinase: H9Q81_05570.
- dUDP <=> dUMP. ATP + dUMP <=> ADP + dUDP (R02098, EC 2.7.4.9). Catalysed by dTMP kinase: H9Q81_08660.
- dUMP <=> dCMP. dCMP + H2O <=> dUMP + Ammonia (R01663, EC 3.5.4.12). Catalysed by dCMP deaminase: H9Q81_06280.
- dUTP <=> UTP. UTP + Formate <=> dUTP + CO2 + H2O (R11635, EC 1.1.98.6). Catalysed by ribonucleoside-triphosphate reductase (formate): nrdD.
- CTP <=> dCTP. CTP + Formate <=> dCTP + CO2 + H2O (R11636, EC 1.1.98.6). Catalysed by ribonucleoside-triphosphate reductase (formate): nrdD.
- L-Lysine <=> (3S)-3,6-Diaminohexanoate (R00461, EC 5.4.3.2). Catalysed by lysine 2,3-aminomutase: ablA (H9Q81_09945).
- (3S)-3,6-Diaminohexanoate <=> (3S,5S)-3,5-Diaminohexanoate (R03275, EC 5.4.3.3). Catalysed by beta-lysine 5,6-aminomutase alpha subunit: H9Q81_09930; beta-lysine 5,6-aminomutase beta subunit: H9Q81_09925.
- (3S,5S)-3,5-Diaminohexanoate <=> (S)-5-Amino-3-oxohexanoic acid. (3S,5S)-3,5-Diaminohexanoate + H2O + NAD+ <=> (S)-5-Amino-3-oxohexanoic acid + Ammonia + NADH + H+ (R03349, EC 1.4.1.11). Catalysed by L-erythro-3,5-diaminohexanoate dehydrogenase: H9Q81_09950.
- (S)-5-Amino-3-oxohexanoic acid <=> L-3-Aminobutyryl-CoA. (S)-5-Amino-3-oxohexanoic acid + Acetyl-CoA <=> L-3-Aminobutyryl-CoA + Acetoacetate (R10564, EC 2.3.1.247). Catalysed by 3-keto-5-aminohexanoate cleavage enzyme: H9Q81_09955.
- L-3-Aminobutyryl-CoA <=> Crotonoyl-CoA. L-3-Aminobutyryl-CoA <=> Crotonoyl-CoA + Ammonia (R03030, EC 4.3.1.14). Catalysed by 3-aminobutyryl-CoA ammonia-lyase: H9Q81_09960.
- Glutaconyl-1-CoA <=> Crotonoyl-CoA. Glutaconyl-1-CoA <=> Crotonoyl-CoA + CO2 (R03028, EC 1.3.8.6, 7.2.4.5). Catalysed by carboxybiotin decarboxylase: H9Q81_03655.
- D-Lysine <=> (2R,5S)-2,5-Diaminohexanoate (R02852, EC 5.4.3.3). Catalysed by beta-lysine 5,6-aminomutase alpha subunit: H9Q81_09930; beta-lysine 5,6-aminomutase beta subunit: H9Q81_09925.
- L-Serine <=> Dehydroalanine. L-Serine <=> Dehydroalanine + H2O (R00590, EC 4.3.1.17). Catalysed by L-serine dehydratase: H9Q81_07495, H9Q81_07870.
- L-Serine <=> 5,10-Methylenetetrahydromethanopterin. L-Serine + 5,6,7,8-Tetrahydromethanopterin <=> 5,10-Methylenetetrahydromethanopterin + Glycine + H2O (R09099, EC 2.1.2.1). Catalysed by glycine hydroxymethyltransferase: H9Q81_09680.
- Hydroxyproline <=> L-1-Pyrroline-3-hydroxy-5-carboxylate. Hydroxyproline + NAD+ <=> L-1-Pyrroline-3-hydroxy-5-carboxylate + NADH + H+ (R03291, EC 1.5.1.2). Catalysed by pyrroline-5-carboxylate reductase: proC.
- Hydroxyproline <=> L-1-Pyrroline-3-hydroxy-5-carboxylate. Hydroxyproline + NADP+ <=> L-1-Pyrroline-3-hydroxy-5-carboxylate + NADPH + H+ (R03293, EC 1.5.1.2). Catalysed by pyrroline-5-carboxylate reductase: proC.
- alpha-D-Ribose 1-phosphate <=> D-Ribose 5-phosphate (R01057, EC 5.4.2.2, 5.4.2.7). Catalysed by phosphoglucomutase: H9Q81_01990; phosphopentomutase: H9Q81_00105.
- UMP <=> UTP. UTP + H2O <=> UMP + Diphosphate (R00662, EC 3.6.1.9, 3.6.1.-). Catalysed by nucleoside triphosphate diphosphatase: mazG; nucleoside triphosphate pyrophosphatase: maf.
- UMP <=> Uracil. UMP + Diphosphate <=> Uracil + 5-Phospho-alpha-D-ribose 1-diphosphate (R00966, EC 2.4.2.9). Catalysed by uracil phosphoribosyltransferase: upp (H9Q81_05275).
- UMP <=> Uridine. UTP + Uridine <=> UDP + UMP (R00967). Catalysed by uridine kinase: H9Q81_04470, udk.
- UMP <=> Uridine. GTP + Uridine <=> GDP + UMP (R00968, EC 2.7.1.48). Catalysed by uridine kinase: H9Q81_04470, udk.
- UMP <=> Uridine. ITP + Uridine <=> IDP + UMP (R00970). Catalysed by uridine kinase: H9Q81_04470, udk.
- UMP <=> Uridine. dGTP + Uridine <=> dGDP + UMP (R01880). Catalysed by uridine kinase: H9Q81_04470, udk.
- UMP <=> Uridine. dTTP + Uridine <=> dTDP + UMP (R02097). Catalysed by uridine kinase: H9Q81_04470, udk.
- UMP <=> Uridine. dCTP + Uridine <=> dCDP + UMP (R02327). Catalysed by uridine kinase: H9Q81_04470, udk.
- UMP <=> Uridine. dUTP + Uridine <=> dUDP + UMP (R02332). Catalysed by uridine kinase: H9Q81_04470, udk.
- Thiamin diphosphate <=> Thiamin monophosphate. Thiamin diphosphate + H2O <=> Thiamin monophosphate + Orthophosphate (R00615, EC 3.6.1.-). Catalysed by ribosome biogenesis GTPase / thiamine phosphate phosphatase: rsgA.
- Thiamin diphosphate <=> Thiamin triphosphate. Thiamin diphosphate + ADP <=> Thiamin triphosphate + AMP (R11319, EC 2.7.4.3). Catalysed by adenylate kinase: H9Q81_08525.
- meso-2,6-Diaminoheptanedioate <=> UDP-N-acetylmuramoyl-L-alanyl-gamma-D-glutamyl-meso-2,6-diaminopimelate. ATP + UDP-N-acetylmuramoyl-L-alanyl-D-glutamate + meso-2,6-Diaminoheptanedioate <=> ADP + Orthophosphate + UDP-N-acetylmuramoyl-L-alanyl-gamma-D-glutamyl-meso-2,6-diaminopimelate (R02788, EC 6.3.2.13). Catalysed by UDP-N-acetylmuramoyl-L-alanyl-D-glutamate--2,6-diaminopimelate ligase: H9Q81_09770.
- UDP-N-acetylmuramoyl-L-alanyl-gamma-D-glutamyl-meso-2,6-diaminopimelate <=> UDP-N-acetylmuramoyl-L-alanyl-D-glutamyl-6-carboxy-L-lysyl-D-alanyl-D-alanine. ATP + UDP-N-acetylmuramoyl-L-alanyl-gamma-D-glutamyl-meso-2,6-diaminopimelate + D-Alanyl-D-alanine <=> ADP + Orthophosphate + UDP-N-acetylmuramoyl-L-alanyl-D-glutamyl-6-carboxy-L-lysyl-D-alanyl-D-alanine (R04617, EC 6.3.2.10). Catalysed by UDP-N-acetylmuramoyl-tripeptide--D-alanyl-D-alanine ligase: H9Q81_08145.
- UDP-N-acetylmuramoyl-L-alanyl-D-glutamyl-6-carboxy-L-lysyl-D-alanyl-D-alanine <=> Undecaprenyl-diphospho-N-acetylmuramoyl-L-alanyl-D-glutamyl-meso-2,6-diaminopimeloyl-D-alanyl-D-alanine. UDP-N-acetylmuramoyl-L-alanyl-D-glutamyl-6-carboxy-L-lysyl-D-alanyl-D-alanine + di-trans,poly-cis-Undecaprenyl phosphate <=> UMP + Undecaprenyl-diphospho-N-acetylmuramoyl-L-alanyl-D-glutamyl-meso-2,6-diaminopimeloyl-D-alanyl-D-alanine (R05630, EC 2.7.8.13). Catalysed by phospho-N-acetylmuramoyl-pentapeptide-transferase: mraY (H9Q81_08150).
- Undecaprenyl-diphospho-N-acetylmuramoyl-L-alanyl-D-glutamyl-meso-2,6-diaminopimeloyl-D-alanyl-D-alanine <=> Undecaprenyl-diphospho-N-acetylmuramoyl-(N-acetylglucosamine)-L-alanyl-D-glutamyl-meso-2,6-diaminopimeloyl-D-alanyl-D-alanine. Undecaprenyl-diphospho-N-acetylmuramoyl-L-alanyl-D-glutamyl-meso-2,6-diaminopimeloyl-D-alanyl-D-alanine + UDP-N-acetyl-alpha-D-glucosamine <=> Undecaprenyl-diphospho-N-acetylmuramoyl-(N-acetylglucosamine)-L-alanyl-D-glutamyl-meso-2,6-diaminopimeloyl-D-alanyl-D-alanine + UDP (R05032, EC 2.4.1.227). Catalysed by UDP-N-acetylglucosamine--N-acetylmuramyl-(pentapeptide) pyrophosphoryl-undecaprenol N-acetylglucosamine transferase: murG (H9Q81_08160).
- UDP-glucose <=> D-Glucose 1-phosphate. UDP-glucose + H2O <=> UMP + D-Glucose 1-phosphate (R00287, EC 3.6.1.9). Catalysed by nucleoside triphosphate diphosphatase: mazG.
- Nicotinate D-ribonucleotide <=> Nicotinate. Nicotinate D-ribonucleotide + Diphosphate + ADP + Orthophosphate <=> Nicotinate + 5-Phospho-alpha-D-ribose 1-diphosphate + ATP + H2O + H+ (R01724, EC 6.3.4.21). Catalysed by nicotinate phosphoribosyltransferase: H9Q81_04820.
- Nicotinate <=> Nicotinamide. Nicotinamide + H2O <=> Nicotinate + Ammonia (R01268, EC 3.5.1.19). Catalysed by nicotinamidase/pyrazinamidase: pncA (H9Q81_08620).
- Nicotinate D-ribonucleotide <=> Deamino-NAD+. Deamino-NAD+ + H2O <=> AMP + Nicotinate D-ribonucleotide (R03004, EC 3.6.1.9). Catalysed by nucleoside triphosphate diphosphatase: mazG.
- Nicotinate D-ribonucleoside <=> Nicotinate. Nicotinate D-ribonucleoside + Orthophosphate <=> Nicotinate + alpha-D-Ribose 1-phosphate + H+ (R02295, EC 2.4.2.1). Catalysed by purine-nucleoside phosphorylase: deoD.
- NAD+ <=> NADP+. ATP + NAD+ <=> ADP + NADP+ (R00104, EC 2.7.1.23). Catalysed by NAD+ kinase: H9Q81_09100.
- NAD+ <=> Nicotinamide. NAD+ + Histone N6-acetyl-L-lysine + H2O <=> Nicotinamide + Histone-L-lysine + O-Acetyl-ADP-ribose + H+ (R10633, EC 2.3.1.286). Catalysed by NAD-dependent protein deacetylase/lipoamidase: H9Q81_03585.
- NAD+ <=> Nicotinamide. NAD+ + Protein N6-acetyl-L-lysine + H2O <=> Nicotinamide + Protein lysine + O-Acetyl-ADP-ribose + H+ (R10634, EC 2.3.1.286). Catalysed by NAD-dependent protein deacetylase/lipoamidase: H9Q81_03585.
- dGDP <=> dGTP. dGTP + Pyruvate <=> dGDP + Phosphoenolpyruvate (R01858, EC 2.7.1.40). Catalysed by pyruvate kinase: pykF.
- dGDP <=> dGMP. ATP + dGMP <=> ADP + dGDP (R02090, EC 2.7.4.8). Catalysed by guanylate kinase: gmk.
- dCDP <=> dCMP. ATP + dCMP <=> ADP + dCDP (R01665, EC 2.7.4.25). Catalysed by CMP/dCMP kinase: H9Q81_05570.
- L-Alanine <=> D-Alanine (R00401, EC 5.1.1.1). Catalysed by alanine racemase: alr (H9Q81_00595), H9Q81_02425.
- Pyridoxamine phosphate <=> Pyridoxamine. ATP + Pyridoxamine <=> ADP + Pyridoxamine phosphate (R02493, EC 2.7.1.35). Catalysed by pyridoxine kinase: H9Q81_03990.
- 2-Dehydro-3-deoxy-D-gluconate <=> (4S)-4,6-Dihydroxy-2,5-dioxohexanoate. 2-Dehydro-3-deoxy-D-gluconate + NAD+ <=> (4S)-4,6-Dihydroxy-2,5-dioxohexanoate + NADH + H+ (R01542, EC 1.1.1.127). Catalysed by 2-dehydro-3-deoxy-D-gluconate 5-dehydrogenase: kduD (H9Q81_09470).
- Thymidine <=> dTMP. ATP + Thymidine <=> ADP + dTMP (R01567, EC 2.7.1.21). Catalysed by thymidine kinase: H9Q81_01935.
- dTTP <=> dTMP. dTTP + H2O <=> dTMP + Diphosphate (R11323, EC 3.6.1.9, 3.6.1.-). Catalysed by nucleoside triphosphate diphosphatase: mazG; nucleoside triphosphate pyrophosphatase: maf.
- 7,8-Diaminononanoate <=> 8-Amino-7-(carboxyamino)nonanoate. 7,8-Diaminononanoate + CO2 <=> 8-Amino-7-(carboxyamino)nonanoate (R12933, EC 6.3.3.3). Catalysed by dethiobiotin synthetase: bioD.
- Biotin <=> Biotinyl-5'-AMP. ATP + Biotin <=> Diphosphate + Biotinyl-5'-AMP (R01074, EC 6.3.4.15). Catalysed by BirA family transcriptional regulator, biotin operon repressor / biotin---[acetyl-CoA-carboxylase] ligase: H9Q81_03695.
- Biotinyl-5'-AMP <=> Holo-[carboxylase]. Biotinyl-5'-AMP + Apo-[carboxylase] <=> AMP + Holo-[carboxylase] (R05145, EC 6.3.4.15). Catalysed by BirA family transcriptional regulator, biotin operon repressor / biotin---[acetyl-CoA-carboxylase] ligase: H9Q81_03695.
- HCO3- <=> CO2. HCO3- + H+ <=> CO2 + H2O (R10092, EC 4.2.1.1). Catalysed by carbonic anhydrase: H9Q81_02240.
- Maltose <=> D-Glucose. Amylose + n D-Glucose <=> n Maltose (R05196, EC 2.4.1.25). Catalysed by 4-alpha-glucanotransferase: malQ.
- Tetrahydrobiopterin <=> 7,8-Dihydrobiopterin. Tetrahydrobiopterin + NADP+ <=> 7,8-Dihydrobiopterin + NADPH + H+ (R11765, EC 1.5.1.3). Catalysed by dihydrofolate reductase: H9Q81_00195.
- N-Acetylneuraminate <=> N-Acetyl-D-mannosamine. N-Acetylneuraminate <=> N-Acetyl-D-mannosamine + Pyruvate (R01811, EC 4.1.3.3). Catalysed by N-acetylneuraminate lyase: H9Q81_08345.
- Propanoate <=> Propanoyl-CoA. Acetyl-CoA + Propanoate <=> Acetate + Propanoyl-CoA (R00928, EC 2.8.3.1). Catalysed by propionate CoA-transferase: H9Q81_01590.
- Propanoate <=> Propanoyl phosphate. ATP + Propanoate <=> ADP + Propanoyl phosphate (R01353, EC 2.7.2.1). Catalysed by acetate kinase: H9Q81_04005.
- D-Galactosamine 6-phosphate <=> D-Tagatose 6-phosphate. D-Galactosamine 6-phosphate + H2O <=> D-Tagatose 6-phosphate + Ammonia (R08365, EC 3.5.99.-). Catalysed by D-galactosamine 6-phosphate deaminase/isomerase: H9Q81_09430.
- D-Tagatose 6-phosphate <=> D-Tagatose 1,6-bisphosphate. D-Tagatose 6-phosphate + ATP <=> D-Tagatose 1,6-bisphosphate + ADP (R03236, EC 2.7.1.11, 2.7.1.144). Catalysed by 6-phosphofructokinase 1: pfkA; tagatose 6-phosphate kinase: pfkB (H9Q81_09420).
- D-Tagatose 1,6-bisphosphate <=> D-Glyceraldehyde 3-phosphate. D-Tagatose 1,6-bisphosphate <=> Glycerone phosphate + D-Glyceraldehyde 3-phosphate (R01069, EC 4.1.2.40). Catalysed by tagatose 1,6-diphosphate aldolase GatY/KbaY: H9Q81_09425.
- D-Tagatose 6-phosphate <=> D-Tagatose 1,6-bisphosphate. CTP + D-Tagatose 6-phosphate <=> CDP + D-Tagatose 1,6-bisphosphate (R03237, EC 2.7.1.11). Catalysed by 6-phosphofructokinase 1: pfkA.
- D-Tagatose 6-phosphate <=> D-Tagatose 1,6-bisphosphate. UTP + D-Tagatose 6-phosphate <=> UDP + D-Tagatose 1,6-bisphosphate (R03238, EC 2.7.1.11). Catalysed by 6-phosphofructokinase 1: pfkA.
- D-Tagatose 6-phosphate <=> D-Tagatose 1,6-bisphosphate. ITP + D-Tagatose 6-phosphate <=> IDP + D-Tagatose 1,6-bisphosphate (R03239, EC 2.7.1.11). Catalysed by 6-phosphofructokinase 1: pfkA.
- 3'-Phosphoadenylyl sulfate <=> Adenylyl sulfate. 3'-Phosphoadenylyl sulfate + H2O <=> Adenylyl sulfate + Orthophosphate (R00508, EC 3.1.3.7). Catalysed by bifunctional oligoribonuclease and PAP phosphatase NrnA: H9Q81_01715.
- Galactitol <=> Galactitol 1-phosphate. Galactitol + Protein N(pi)-phospho-L-histidine <=> Galactitol 1-phosphate + Protein histidine (R05570, EC 2.7.1.200). Catalysed by galactitol PTS system EIIC component: H9Q81_08335.
- sn-Glycerol 3-phosphate <=> Glycerone phosphate. sn-Glycerol 3-phosphate + NAD+ <=> Glycerone phosphate + NADH + H+ (R00842, EC 1.1.1.94). Catalysed by glycerol-3-phosphate dehydrogenase (NAD(P)+): H9Q81_01815.
- sn-Glycerol 3-phosphate <=> Glycerone phosphate. sn-Glycerol 3-phosphate + NADP+ <=> Glycerone phosphate + NADPH + H+ (R00844, EC 1.1.1.94). Catalysed by glycerol-3-phosphate dehydrogenase (NAD(P)+): H9Q81_01815.
- sn-Glycerol 3-phosphate <=> Glycerol. ATP + Glycerol <=> ADP + sn-Glycerol 3-phosphate (R00847, EC 2.7.1.30). Catalysed by glycerol kinase: glpK (H9Q81_00145).
- sn-Glycerol 3-phosphate <=> Glycerone phosphate. sn-Glycerol 3-phosphate + FAD <=> Glycerone phosphate + FADH2 (R00848, EC 1.1.5.3). Catalysed by glycerol-3-phosphate dehydrogenase: H9Q81_00140, H9Q81_07915.
- sn-Glycerol 3-phosphate <=> 1-Acyl-sn-glycerol 3-phosphate. Acyl phosphate + sn-Glycerol 3-phosphate <=> 1-Acyl-sn-glycerol 3-phosphate + Orthophosphate (R12241, EC 2.3.1.275). Catalysed by acyl phosphate:glycerol-3-phosphate acyltransferase: plsY (H9Q81_01810).
- 1,2-Diacyl-sn-glycerol <=> Phosphatidate. ATP + 1,2-Diacyl-sn-glycerol <=> ADP + Phosphatidate (R02240, EC 2.7.1.107). Catalysed by diacylglycerol kinase (ATP): H9Q81_01050.
- N-Acetyl-D-glucosamine 6-phosphate <=> D-Glucosamine 6-phosphate. N-Acetyl-D-glucosamine 6-phosphate + H2O <=> D-Glucosamine 6-phosphate + Acetate (R02059, EC 3.5.1.25). Catalysed by N-acetylglucosamine-6-phosphate deacetylase: nagA (H9Q81_00885), nagA (H9Q81_03270).
- N-Acetyl-D-glucosamine 6-phosphate <=> N-Acetyl-D-mannosamine 6-phosphate (R02087, EC 5.1.3.9). Catalysed by N-acylglucosamine-6-phosphate 2-epimerase: H9Q81_06960.
- N-Acetyl-D-glucosamine 6-phosphate <=> N-Acetylmuramic acid 6-phosphate. (R)-Lactate + N-Acetyl-D-glucosamine 6-phosphate <=> N-Acetylmuramic acid 6-phosphate + H2O (R08555, EC 4.2.1.126). Catalysed by N-acetylmuramic acid 6-phosphate etherase: murQ (H9Q81_02555).
- Taurocholate <=> Cholic acid. Taurocholate + H2O <=> Cholic acid + Taurine (R02797, EC 3.5.1.24). Catalysed by choloylglycine hydrolase: H9Q81_02010.
- Glycocholate <=> Cholic acid. Glycocholate + H2O <=> Cholic acid + Glycine (R05835, EC 3.5.1.24). Catalysed by choloylglycine hydrolase: H9Q81_02010.
- 5-Dehydro-4-deoxy-D-glucuronate <=> (4S)-4,6-Dihydroxy-2,5-dioxohexanoate (R04383, EC 5.3.1.17). Catalysed by 4-deoxy-L-threo-5-hexosulose-uronate ketol-isomerase: kduI (H9Q81_09475).
- CDP-diacylglycerol <=> Phosphatidylglycerophosphate. CDP-diacylglycerol + sn-Glycerol 3-phosphate <=> CMP + Phosphatidylglycerophosphate (R01801, EC 2.7.8.5). Catalysed by CDP-diacylglycerol---glycerol-3-phosphate 3-phosphatidyltransferase: pgsA (H9Q81_01785).
- Phosphatidylglycerophosphate <=> Phosphatidylglycerol. Phosphatidylglycerophosphate + H2O <=> Phosphatidylglycerol + Orthophosphate (R02029, EC 3.1.3.27). Catalysed by phosphatidylglycerophosphatase A: H9Q81_01525.
- Cardiolipin <=> Phosphatidylglycerol. 2 Phosphatidylglycerol <=> Cardiolipin + Glycerol (R07390, EC 2.7.8.-). Catalysed by cardiolipin synthase A/B: cls (H9Q81_02215).
- D-Glucose 6-phosphate <=> D-Glucose. ATP + D-Glucose <=> ADP + D-Glucose 6-phosphate (R00299, EC 2.7.1.2). Catalysed by glucokinase: H9Q81_00040, H9Q81_09435.
- D-Glucose 6-phosphate <=> D-Fructose 6-phosphate (R00771, EC 5.3.1.9). Catalysed by glucose-6-phosphate isomerase: H9Q81_07595.
- Cys-Gly <=> Glycine + L-Cysteine. Cys-Gly + H2O <=> L-Cysteine + Glycine (R00899, EC 3.4.11.1, 3.4.13.-). Catalysed by leucyl aminopeptidase: H9Q81_09715; dipeptidase D: H9Q81_09195, pepD (H9Q81_09820).
- R-S-Cysteinylglycine <=> S-Substituted L-cysteine. R-S-Cysteinylglycine + H2O <=> S-Substituted L-cysteine + Glycine (R04951, EC 3.4.11.1, 3.4.13.-). Catalysed by leucyl aminopeptidase: H9Q81_09715; dipeptidase D: H9Q81_09195, pepD.
- Nitroalkane <=> Nitrite. Ethylnitronate + Oxygen + Reduced FMN <=> Acetaldehyde + Nitrite + FMN + H2O (R00025, EC 1.13.12.16). Catalysed by nitronate monooxygenase: H9Q81_02015.
- 4-Hydroxy-2-oxoglutarate <=> Glyoxylate. 4-Hydroxy-2-oxoglutarate <=> Pyruvate + Glyoxylate (R00470, EC 4.1.3.42). Catalysed by 2-dehydro-3-deoxyphosphogluconate aldolase / (4S)-4-hydroxy-2-oxoglutarate aldolase: H9Q81_07695.
- L-Asparagine <=> L-Aspartate. ATP + L-Aspartate + Ammonia <=> AMP + Diphosphate + L-Asparagine (R00483, EC 6.3.1.1). Catalysed by aspartate--ammonia ligase: H9Q81_10180.
- L-Asparagine <=> L-Aspartate. L-Asparagine + H2O <=> L-Aspartate + Ammonia (R00485, EC 3.5.1.1). Catalysed by L-asparaginase: H9Q81_01765.
- ITP <=> IMP. ITP + H2O <=> IMP + Diphosphate (R00720, EC 3.6.1.66, 3.6.1.8). Catalysed by nucleoside triphosphate diphosphatase: mazG.
- D-Ribose <=> D-Ribose 5-phosphate. ATP + D-Ribose <=> ADP + D-Ribose 5-phosphate (R01051, EC 2.7.1.15). Catalysed by ribokinase: rbsK (H9Q81_08305), rbsK (H9Q81_08330).
- ADP-ribose <=> D-Ribose 5-phosphate. ADP-ribose + H2O <=> AMP + D-Ribose 5-phosphate (R01054, EC 3.6.1.13, 3.6.1.-). Catalysed by ADP-ribose diphosphatase: H9Q81_01095.
- Cob(I)alamin <=> Cobamide coenzyme. ATP + Cob(I)alamin <=> Triphosphate + Cobamide coenzyme (R01492, EC 2.5.1.17). Catalysed by cob(I)alamin adenosyltransferase: H9Q81_06475.
- Butanoic acid <=> Butanoyl-CoA. Butanoyl-CoA + Acetate <=> Butanoic acid + Acetyl-CoA (R01179, EC 2.8.3.8). Catalysed by acetate CoA/acetoacetate CoA-transferase alpha subunit: H9Q81_05590; acetate CoA/acetoacetate CoA-transferase beta subunit: H9Q81_05585.
- (R)-S-Lactoylglutathione <=> (R)-Lactate. (R)-S-Lactoylglutathione + H2O <=> Glutathione + (R)-Lactate (R01736, EC 3.1.2.6). Catalysed by hydroxyacylglutathione hydrolase: H9Q81_00540.
- Nicotinamide-beta-riboside <=> Nicotinamide. Nicotinamide-beta-riboside + Orthophosphate <=> Nicotinamide + alpha-D-Ribose 1-phosphate (R02294, EC 2.4.2.1). Catalysed by purine-nucleoside phosphorylase: deoD.
- Nicotinamide D-ribonucleotide <=> NAD+. NAD+ + H2O <=> AMP + Nicotinamide D-ribonucleotide (R00103, EC 3.6.1.9). Catalysed by nucleoside triphosphate diphosphatase: mazG.
- Nicotinamide D-ribonucleotide <=> NAD+. ATP + Nicotinamide D-ribonucleotide <=> Diphosphate + NAD+ (R00137, EC 2.7.7.18). Catalysed by nicotinate-nucleotide adenylyltransferase: nadD.
- Deoxycytidine <=> Deoxyuridine. Deoxycytidine + H2O <=> Deoxyuridine + Ammonia (R02485, EC 3.5.4.5). Catalysed by cytidine deaminase: cdd.
- Deoxyuridine <=> dUMP. ATP + Deoxyuridine <=> ADP + dUMP (R02099, EC 2.7.1.21). Catalysed by thymidine kinase: H9Q81_01935.
- Deoxyuridine <=> Uracil. Deoxyuridine + Orthophosphate <=> Uracil + 2-Deoxy-D-ribose 1-phosphate (R02484, EC 2.4.2.3, 2.4.2.1). Catalysed by uridine phosphorylase: udp; purine-nucleoside phosphorylase: deoD.
- (R)-S-Lactoylglutathione <=> Methylglyoxal. (R)-S-Lactoylglutathione <=> Glutathione + Methylglyoxal (R02530, EC 4.4.1.5). Catalysed by lactoylglutathione lyase: H9Q81_09865.
- beta-D-Fructose 6-phosphate <=> alpha-D-Glucose 6-phosphate. alpha-D-Glucose 6-phosphate <=> beta-D-Fructose 6-phosphate (R02740, EC 5.3.1.9). Catalysed by glucose-6-phosphate isomerase: H9Q81_07595.
- 2-Deoxy-D-ribose 1-phosphate <=> 2-Deoxy-D-ribose 5-phosphate (R02749, EC 5.4.2.7). Catalysed by phosphopentomutase: H9Q81_00105.
- 2-Deoxy-D-ribose 5-phosphate <=> D-Glyceraldehyde 3-phosphate. 2-Deoxy-D-ribose 5-phosphate <=> D-Glyceraldehyde 3-phosphate + Acetaldehyde (R01066, EC 4.1.2.4). Catalysed by deoxyribose-phosphate aldolase: deoC (H9Q81_00110).
- 2-Deoxy-D-ribose 5-phosphate <=> Deoxyribose. 2-Deoxy-D-ribose 5-phosphate + ADP <=> Deoxyribose + ATP (R02750, EC 2.7.1.15). Catalysed by ribokinase: rbsK.
- 3-Oxoacyl-[acyl-carrier protein] <=> (3R)-3-Hydroxyacyl-[acyl-carrier protein]. (3R)-3-Hydroxyacyl-[acyl-carrier protein] + NADP+ <=> 3-Oxoacyl-[acyl-carrier protein] + NADPH + H+ (R02767, EC 1.1.1.100). Catalysed by 3-oxoacyl-[acyl-carrier protein] reductase: fabG.
- (3R)-3-Hydroxyacyl-[acyl-carrier protein] <=> trans-2,3-Dehydroacyl-[acyl-carrier protein]. (3R)-3-Hydroxyacyl-[acyl-carrier protein] <=> trans-2,3-Dehydroacyl-[acyl-carrier protein] + H2O (R10208, EC 4.2.1.59). Catalysed by 3-hydroxyacyl-[acyl-carrier-protein] dehydratase: fabZ.
- UDP-N-acetylmuramoyl-L-alanine <=> UDP-N-acetylmuramoyl-L-alanyl-D-glutamate. ATP + UDP-N-acetylmuramoyl-L-alanine + D-Glutamate <=> ADP + Orthophosphate + UDP-N-acetylmuramoyl-L-alanyl-D-glutamate (R02783, EC 6.3.2.9). Catalysed by UDP-N-acetylmuramoylalanine--D-glutamate ligase: murD (H9Q81_08155).
- UDP-N-acetylmuramoyl-L-alanyl-gamma-D-glutamyl-L-lysine <=> UDPMurNAc(oyl-L-Ala-D-gamma-Glu-L-Lys-D-Ala-D-Ala). ATP + UDP-N-acetylmuramoyl-L-alanyl-gamma-D-glutamyl-L-lysine + D-Alanyl-D-alanine <=> ADP + Orthophosphate + UDPMurNAc(oyl-L-Ala-D-gamma-Glu-L-Lys-D-Ala-D-Ala) (R04573, EC 6.3.2.10). Catalysed by UDP-N-acetylmuramoyl-tripeptide--D-alanyl-D-alanine ligase: H9Q81_08145.
- UDPMurNAc(oyl-L-Ala-D-gamma-Glu-L-Lys-D-Ala-D-Ala) <=> MurAc(oyl-L-Ala-D-gamma-Glu-L-Lys-D-Ala-D-Ala)-diphospho-undecaprenol. UDPMurNAc(oyl-L-Ala-D-gamma-Glu-L-Lys-D-Ala-D-Ala) + di-trans,poly-cis-Undecaprenyl phosphate <=> UMP + MurAc(oyl-L-Ala-D-gamma-Glu-L-Lys-D-Ala-D-Ala)-diphospho-undecaprenol (R05629, EC 2.7.8.13). Catalysed by phospho-N-acetylmuramoyl-pentapeptide-transferase: mraY.
- MurAc(oyl-L-Ala-D-gamma-Glu-L-Lys-D-Ala-D-Ala)-diphospho-undecaprenol <=> Undecaprenyl-diphospho-N-acetylmuramoyl-(N-acetylglucosamine)-L-alanyl-gamma-D-glutamyl-L-lysyl-D-alanyl-D-alanine. MurAc(oyl-L-Ala-D-gamma-Glu-L-Lys-D-Ala-D-Ala)-diphospho-undecaprenol + UDP-N-acetyl-alpha-D-glucosamine <=> Undecaprenyl-diphospho-N-acetylmuramoyl-(N-acetylglucosamine)-L-alanyl-gamma-D-glutamyl-L-lysyl-D-alanyl-D-alanine + UDP (R05662, EC 2.4.1.227). Catalysed by UDP-N-acetylglucosamine--N-acetylmuramyl-(pentapeptide) pyrophosphoryl-undecaprenol N-acetylglucosamine transferase: murG.
- Pantetheine <=> Pantetheine 4'-phosphate. ATP + Pantetheine <=> ADP + Pantetheine 4'-phosphate (R02971, EC 2.7.1.33). Catalysed by type III pantothenate kinase: H9Q81_03830.
- UDP-N-acetylmuramoyl-L-alanine <=> UDP-N-acetylmuramate. ATP + UDP-N-acetylmuramate + L-Alanine <=> ADP + Orthophosphate + UDP-N-acetylmuramoyl-L-alanine (R03193, EC 6.3.2.8). Catalysed by UDP-N-acetylmuramate--alanine ligase: murC (H9Q81_08165).
- 2',3'-Cyclic AMP <=> 3'-AMP. 2',3'-Cyclic AMP + H2O <=> 3'-AMP (R03537, EC 3.1.4.16). Catalysed by 2',3'-cyclic-nucleotide 2'-phosphodiesterase: H9Q81_05580.
- 2',3'-Cyclic UMP <=> 3'-UMP. 2',3'-Cyclic UMP + H2O <=> 3'-UMP (R03538, EC 3.1.4.16). Catalysed by 2',3'-cyclic-nucleotide 2'-phosphodiesterase: H9Q81_05580.
- Carbamate <=> Carbamoyl phosphate. ATP + Carbamate <=> ADP + Carbamoyl phosphate (R01395, EC 6.3.5.5). Catalysed by carbamoyl-phosphate synthase large subunit: carB; carbamoyl-phosphate synthase small subunit: carA.
- D-Allose 6-phosphate <=> D-Allulose 6-phosphate (R09030, EC 5.3.1.6). Catalysed by ribose 5-phosphate isomerase B: rpiB.
- Selenophosphoric acid <=> L-Selenocysteinyl-tRNA(Sec). L-Seryl-tRNA(Sec) + Selenophosphoric acid <=> L-Selenocysteinyl-tRNA(Sec) + Orthophosphate (R08219, EC 2.9.1.1). Catalysed by L-seryl-tRNA(Ser) seleniumtransferase: H9Q81_04185.
- Glutaminyl-tRNA <=> L-Glutamyl-tRNA(Gln). Glutaminyl-tRNA + L-Glutamate + Orthophosphate + ADP <=> L-Glutamyl-tRNA(Gln) + L-Glutamine + ATP + H2O (R03905, EC 6.3.5.7). Catalysed by aspartyl-tRNA(Asn)/glutamyl-tRNA(Gln) amidotransferase subunit A: gatA (H9Q81_04910); aspartyl-tRNA(Asn)/glutamyl-tRNA(Gln) amidotransferase subunit B: gatB (H9Q81_04905); aspartyl-tRNA(Asn)/glutamyl-tRNA(Gln) amidotransferase subunit C: gatC (H9Q81_04915).
- 2',3'-Cyclic CMP <=> 3'-CMP. 2',3'-Cyclic CMP + H2O <=> 3'-CMP (R03929, EC 3.1.4.16). Catalysed by 2',3'-cyclic-nucleotide 2'-phosphodiesterase: H9Q81_05580.
- 2-Methylbut-2-enoyl-CoA <=> (S)-2-Methylbutanoyl-CoA. (S)-2-Methylbutanoyl-CoA + Acceptor <=> 2-Methylbut-2-enoyl-CoA + Reduced acceptor (R03172, EC 1.3.8.1). Catalysed by butyryl-CoA dehydrogenase: H9Q81_00370, H9Q81_01600, H9Q81_06040, H9Q81_06070.
- L-Selenocystathionine <=> Selenohomocysteine. L-Selenocystathionine + H2O <=> Selenohomocysteine + Ammonia + Pyruvate (R04941, EC 4.4.1.13). Catalysed by cysteine-S-conjugate beta-lyase: H9Q81_03590.
- L-Selenomethionine <=> Methaneselenol. L-Selenomethionine + H2O <=> Methaneselenol + Ammonia + 2-Oxobutanoate (R04770, EC 4.4.1.11). Catalysed by methionine-gamma-lyase: megL.
- L-Selenomethionine <=> Selenomethionyl-tRNA(Met). ATP + L-Selenomethionine + tRNA(Met) <=> AMP + Diphosphate + Selenomethionyl-tRNA(Met) (R04773, EC 6.1.1.10). Catalysed by methionyl-tRNA synthetase: metG (H9Q81_05380).
- 2',3'-Cyclic GMP <=> Guanosine 3'-phosphate. 2',3'-Cyclic GMP + H2O <=> Guanosine 3'-phosphate (R05135, EC 3.1.4.16). Catalysed by 2',3'-cyclic-nucleotide 2'-phosphodiesterase: H9Q81_05580.
- Cobalt-precorrin 3 <=> Cobalt-precorrin 4. Cobalt-precorrin 3 + S-Adenosyl-L-methionine <=> Cobalt-precorrin 4 + S-Adenosyl-L-homocysteine (R05809, EC 2.1.1.131). Catalysed by precorrin-3B C17-methyltransferase / cobalt-factor III methyltransferase: cobJ.
- L-Allothreonine <=> Glycine. L-Allothreonine <=> Glycine + Acetaldehyde (R06171, EC 4.1.2.48). Catalysed by threonine aldolase: H9Q81_09860.
- H. pylori KDO2-lipid IVA <=> Stearoyl-KDO2-lipid IVA. Octadecanoyl-[acyl-carrier protein] + H. pylori KDO2-lipid IVA <=> Stearoyl-KDO2-lipid IVA + Acyl-carrier protein (R12193, EC 2.3.1.-). Catalysed by Kdo2-lipid IVA lauroyltransferase/acyltransferase: H9Q81_01770.
- Acyl-[acyl-carrier protein] <=> Acyl phosphate. Acyl-[acyl-carrier protein] + Orthophosphate <=> Acyl phosphate + Acyl-carrier protein (R12240, EC 2.3.1.274). Catalysed by phosphate acyltransferase: plsX (H9Q81_05895).
- Acyl-[acyl-carrier protein] + Malonyl-[acyl-carrier protein] <=> 3-Oxoacyl-[acyl-carrier protein] + CO2 + Acyl-carrier protein (R02768, EC 2.3.1.179). Catalysed by 3-oxoacyl-[acyl-carrier-protein] synthase II: fabF.

## Other genes on the map
- atpB (H9Q81_06775): F0F1 ATP synthase subunit A [K02108]
- atpF (H9Q81_06765): F0F1 ATP synthase subunit B [K02109]
- atpE (H9Q81_06770): ATP synthase F0 subunit C [K02110]
- H9Q81_06755: F0F1 ATP synthase subunit alpha [K02111; EC 7.1.2.2, 7.2.2.1]
- atpD (H9Q81_06745): F0F1 ATP synthase subunit beta [K02112; EC 7.1.2.2, 7.2.2.1]
- atpH (H9Q81_06760): ATP synthase F1 subunit delta [K02113]
- atpC (H9Q81_06740): ATP synthase F1 subunit epsilon [K02114]
- atpG (H9Q81_06750): ATP synthase F1 subunit gamma [K02115]
- H9Q81_03275: glucosamine-6-phosphate deaminase [K02564; EC 3.5.99.6]
- H9Q81_07240: glycosyltransferase family 9 protein [K02843; EC 2.4.99.24]
- H9Q81_04680: transpeptidase family protein [K03587; EC 3.4.16.4]
- H9Q81_02820: penicillin-binding protein [K05366; EC 2.4.99.28, 3.4.16.4]
- pbpC (H9Q81_01670): penicillin-binding protein 1C [K05367; EC 2.4.99.28]
- mrdA (H9Q81_05970): penicillin-binding protein 2 [K05515; EC 3.4.16.4]

## Modules complete in this genome
- beta-Oxidation, acyl-CoA synthesis (M00086)
- CMP-KDO biosynthesis, ribulose-5P => CMP-KDO (M00063)
- ADP-LDmanHep biosynthesis, sedoheptulose-7P => ADP-LDmanHep (M00064)
- C1-unit interconversion, prokaryotes (M00140)
- Glycolysis, core module involving three-carbon compounds (M00002)
- PRPP biosynthesis, ribose-5P => PRPP (M00005)
- Glycolysis (Embden-Meyerhof pathway), glucose => pyruvate (M00001)
- Proline biosynthesis, glutamate => proline (M00015)
- Coenzyme A biosynthesis, pantothenate => CoA (M00120)
- Cobalamin biosynthesis, cobyrinate a,c-diamide => cobalamin (M00122)
- Biotin biosynthesis, pimeloyl-ACP/CoA => biotin (M00123)
- UDP-Glc biosynthesis, Glc => UDP-Glc (M00549)
- Galactose degradation, Leloir pathway, galactose => alpha-D-glucose-1P (M00632)
- UDP-Gal biosynthesis, Gal => UDP-Gal (M00554)
- F-type ATPase, prokaryotes and chloroplasts (M00157)
- Phosphate acetyltransferase-acetate kinase pathway, acetyl-CoA => acetate (M00579)
- Fatty acid biosynthesis, initiation (M00082)
- Fatty acid biosynthesis, elongation (M00083)
- Pyruvate oxidation, pyruvate => acetyl-CoA (M00307)
- Phosphatidylethanolamine (PE) biosynthesis, PA => PS => PE (M00093)
- dTDP-L-Rha biosynthesis, Glc-1P => dTDP-L-Rha (M00793)
- Glycogen biosynthesis, glucose-1P => glycogen/starch (M00854)
- UDP-L-FucNAc biosynthesis, UDP-GlcNAc => UDP-L-FucNAc (M00923)
- UDP-GlcNAc biosynthesis, prokaryotes, Fru-6P => UDP-GlcNAc (M00909)
- Pyridoxal phosphate biosynthesis, R5P + glyceraldehyde-3P + glutamine => pyridoxal-P (M00916)
- Thiamine salvage pathway, HMP/HET => TMP (M00899)
- Cobalamin biosynthesis, anaerobic, uroporphyrinogen III => sirohydrochlorin => cobyrinate a,c-diamide (M00924)
- UDP-MurNAc biosynthesis, Fru-6P => UDP-MurNAc (M00995)
- PreQ1 biosynthesis, GTP => 7-Aminomethyl-7-deazaguanine (M00988)
- UDP-GlcA/GalA biosynthesis, UDP-Glc => UDP-GlcA => UDP-GalA (M00999)
- Sulfur reduction, sulfur => sulfide (M00986)

## Related pathways
- Glycolysis / Gluconeogenesis; Citrate cycle (TCA cycle); Pentose phosphate pathway; Pentose and glucuronate interconversions; Fructose and mannose metabolism; Galactose metabolism; Ascorbate and aldarate metabolism; Fatty acid biosynthesis; Fatty acid degradation; Mycolic acid biosynthesis; Secondary bile acid biosynthesis; Oxidative phosphorylation; Arginine biosynthesis; Purine metabolism; Pyrimidine metabolism; Alanine, aspartate and glutamate metabolism; Glycine, serine and threonine metabolism; Cysteine and methionine metabolism; Valine, leucine and isoleucine degradation; Lysine biosynthesis; Lysine degradation; Arginine and proline metabolism; Carbapenem biosynthesis; Histidine metabolism; Phenylalanine metabolism; Benzoate degradation; Phenylalanine, tyrosine and tryptophan biosynthesis; beta-Alanine metabolism; Taurine and hypotaurine metabolism; Selenocompound metabolism; Cyanoamino acid metabolism; D-Amino acid metabolism; Glutathione metabolism; Starch and sucrose metabolism; Amino sugar and nucleotide sugar metabolism; Streptomycin biosynthesis; Polyketide sugar unit biosynthesis; Acarbose and validamycin biosynthesis; Lipopolysaccharide biosynthesis; O-Antigen nucleotide sugar biosynthesis; Peptidoglycan biosynthesis; Teichoic acid biosynthesis; Glycerolipid metabolism; Glycerophospholipid metabolism; Pyruvate metabolism; Glyoxylate and dicarboxylate metabolism; Propanoate metabolism; Butanoate metabolism; C5-Branched dibasic acid metabolism; One carbon pool by folate; Methane metabolism; Carbon fixation by Calvin cycle; Other carbon fixation pathways; Thiamine metabolism; Riboflavin metabolism; Vitamin B6 metabolism; Nicotinate and nicotinamide metabolism; Pantothenate and CoA biosynthesis; Biotin metabolism; Folate biosynthesis; Porphyrin metabolism; Terpenoid backbone biosynthesis; Nitrogen metabolism; Sulfur metabolism
